One subsystem of iBsu1147_modify (tibbdc/ecBSU1), a genome-scale metabolic model of Bacillus subtilis subsp. subtilis str. 168: 8 reactions and 8 genes.
The model file names no subsystems; reactions are grouped by the subsystem or pathway that their identifiers have in BiGG, VMH, KEGG or MetaCyc, so a group may be only a fragment of its pathway.

1. Glycine oxidase ThiO (EC 1.4.3.19)
   Glycine + H2O + Oxygen => Glyoxylate + H2O2 + NH3  (cytosol)
   Genes: thiO [BSU11670]

2. 2-amino-3-ketobutyrate coenzyme A ligase (EC 2.3.1.29)
   Acetyl-CoA + Glycine <=> L-2-Amino-3-oxobutanoic acid + CoA  (cytosol)
   Genes: kbl [BSU17000]

3. L-2-amino-3-oxobutanoate decarboxylation, mitochondrial  (spontaneous), EC 1.1.1.381
   L-2-Amino-3-oxobutanoic acid + H+ => Aminoacetone + CO2  (cytosol)

4. L-alanine:glyoxylate aminotransferase (EC 2.6.1.44)|Serine--pyruvate aminotransferase (EC 2.6.1.51)
   Pyruvate + L-Serine <=> L-Alanine + Hydroxypyruvate  (cytosol)
   Genes: pucG [BSU32520]

5. Threonine synthase (EC 4.2.3.1)
   H2O + O-Phospho-L-homoserine => H+ + Orthophosphate + L-Threonine  (cytosol)
   Genes: thrC [BSU32250]

6. Glycyl-tRNA synthetase beta chain (EC 6.1.1.14);Glycyl-tRNA synthetase alpha chain (EC 6.1.1.14)(BSU25270)
   ATP + Glycine + tRNA(Gly) => AMP + Glycyl-tRNA(Gly) + Pyrophosphate  (cytosol)
   Genes: glyS [BSU25260] and glyQ [BSU25270]

7. Alcohol dehydrogenase GbsB (type III ), essential for the utilization of choline (EC 1.1.1.1)
   Choline + FAD <=> Betaine aldehyde + FADH2  (cytosol)
   Genes: gbsB [BSU31050]

8. Betaine aldehyde dehydrogenase (EC 1.2.1.8)
   Betaine aldehyde + H2O + NAD+ => Betaine + 2 H+ + NADH  (cytosol)
   Genes: gbsA [BSU31060]

Genes: thiO, kbl, pucG, thrC, gbsA, glyS, glyQ, gbsB

Subsystem: Glycine, serine and threonine metabolism